Reactions with no subsystem in an organism that the file does not name (part 2 of 4)
Subsystem of OptFlux repository model iJP815, a genome-scale metabolic model of an organism that the file does not name. It holds 803 reactions and 658 genes.

187. 5-Methyltetrahydrofolate:L-homocysteine S-methyltransferase (IR00599)
   L-Homocysteine + 5-Methyltetrahydrofolate → Tetrahydrofolate + L-Methionine  (cytosol)
   Genes: PP2375

188. glycine synthase (RR00772)
   Tetrahydrofolate + NAD+ + Glycine ⇌ CO2 + NADH + NH4+ + 5,10-Methylenetetrahydrofolate  (cytosol)
   Genes: PP5194 or PP0986

189. 5-Methyltetrahydrofolate:NADP+ oxidoreductase (IR05151)
   NADH + H+ + 5,10-Methylenetetrahydrofolate → NAD+ + 5-Methyltetrahydrofolate  (cytosol)
   Genes: PP4977

190. 5,10-Methylenetetrahydrofolate:3-methyl-2-oxobutanoatehydroxymethyltransferase (IR00776)
   H2O + 3-Methyl-2-oxobutanoate + 5,10-Methylenetetrahydrofolate → Tetrahydrofolate + 2-Dehydropantoate  (cytosol)
   Genes: PP4699

191. 10-Formyltetrahydrofolate:5'-phosphoribosylglycinamideformyltransferase (RR02406)
   10-Formyltetrahydrofolate + 5'-Phosphoribosylglycinamide ⇌ Tetrahydrofolate + H+ + 5'-Phosphoribosyl-N-formylglycinamide  (cytosol)
   Genes: PP1664

192. 5,10-Methylenetetrahydrofolate:glycine hydroxymethyltransferase (RR00598)
   H2O + Glycine + 5,10-Methylenetetrahydrofolate ⇌ Tetrahydrofolate + L-Serine  (cytosol)
   Genes: PP0671 or PP0322

193. L-serine ammonia-lyase (IR03538)
   L-Serine → NH4+ + Pyruvate  (cytosol)
   Genes: (((((PP0987 or PP3144) or PP3191) or PP4430) or PP5149) or PP0297) or PP3446

194. L-Cysteine L-homocysteine-lyase (deaminating) (R) (IR04850)
   Hydrogen sulfide + NH4+ + Pyruvate → H2O + L-Cysteine  (cytosol)
   Genes: PP4594

195. O-Succinyl-L-homoserine succinate-lyase (adding cysteine) (IR01862)
   O-Succinyl-L-homoserine + L-Cysteine → L-Cystathionine + H+ + Succinate  (cytosol)
   Genes: PP0659

196. (R)-4'-Phosphopantothenate:L-cysteine ligase (IR02361)
   D-4'-Phosphopantothenate + ATP + L-Cysteine → (R)-4'-Phosphopantothenoyl-L-cysteine + H+ + ADP + Orthophosphate  (cytosol)
   Genes: PP5285

197. N-[(R)-4'-Phosphopantothenoyl]-L-cysteine carboxy-lyase (IR01869)
   (R)-4'-Phosphopantothenoyl-L-cysteine + H+ → CO2 + Pantetheine 4'-phosphate  (cytosol)
   Genes: PP5285

198. ATP:pantetheine-4'-phosphate adenylyltransferase (RR03894)
   Pantetheine 4'-phosphate + ATP + H+ ⇌ Pyrophosphate + Dephospho-CoA  (cytosol)
   Genes: PP5123

199. ATP:dephospho-CoA 3'-phosphotransferase (IR00094)
   ATP + Dephospho-CoA → CoA + H+ + ADP  (cytosol)
   Genes: PP0631

200. Pyruvate:carbon-dioxide ligase (ADP-forming) (RR00181)
   HCO3- + ATP + Pyruvate ⇌ H+ + ADP + Oxaloacetate + Orthophosphate  (cytosol)
   Genes: PP5347

201. Oxaloacetate carboxy-lyase (IR03535)
   H+ + Oxaloacetate → CO2 + Pyruvate  (cytosol)
   Genes: PP5346 or PP1505

202. D-4-Hydroxy-2-oxoglutarate glyoxylate-lyase (RR00237)
   D-4-Hydroxy-2-oxoglutarate ⇌ Glyoxylate + 2 H+ + Pyruvate  (cytosol)
   Genes: (PP5346 or PP1505) or PP1024

203. (2-Aminoethyl)phosphonate:pyruvate aminotransferase (RR02311)
   (2-Aminoethyl)phosphonate + Pyruvate ⇌ Phosphonoacetaldehyde + L-Alanine  (cytosol)
   Genes: PP2209

204. 6-Carboxyhexanoyl-CoA:L-alanine C-carboxyhexanoyltransferase(decarboxylating) (IR01826)
   H+ + L-Alanine + 6-Carboxyhexanoyl-CoA → CO2 + CoA + 8-Amino-7-oxononanoate  (cytosol)
   Genes: PP0363

205. S-Adenosyl-L-methionine:8-amino-7-oxononanoate aminotransferase (IR01841)
   S-Adenosyl-L-methionine + 8-Amino-7-oxononanoate → S-Adenosyl-4-methylthio-2-oxobutanoate + 7,8-Diaminononanoate  (cytosol)
   Genes: PP4984

206. 7,8-Diaminononanoate:carbon-dioxide cyclo-ligase (IR01805)
   CO2 + ATP + 7,8-Diaminononanoate → 3 H+ + ADP + Dethiobiotin + Orthophosphate  (cytosol)
   Genes: PP0366

207. Dethiobiotin:sulfur sulfurtransferase (IR00700)
   Dethiobiotin + Sulfur → 2 H+ + Biotin  (cytosol)
   Genes: PP0362

208. Biotin:CoA ligase (AMP-forming) (IR00696)
   ATP + H+ + Biotin → Biotinyl-5'-AMP + Pyrophosphate  (cytosol)
   Genes: PP0437

209. L-Alanine racemase (RR00214)
   L-Alanine ⇌ D-Alanine  (cytosol)
   Genes: PP3722 or PP5269

210. D-alanine-D-alanine ligase (RR08885)
   2 D-Alanine + ATP ⇌ H+ + ADP + D-Alanyl-D-alanine + Orthophosphate  (cytosol)
   Genes: PP1339 or PP4346

211. UDP-N-acetylmuramoyl-L-alanyl-D-glutamyl-L-lysine:alanyl-D-alanineligase (ADP-forming) (IR02504)
   UDP-N-acetylmuramoyl-L-alanyl-gamma-D-glutamyl-L-lysine + ATP + D-Alanyl-D-alanine → H+ + ADP + UDPMurAc(oyl-L-Ala-D-gamma-Glu-L-Lys-D-Ala-D-Ala) + Orthophosphate  (cytosol)
   Genes: PP1333

212. UDP-N-acetylmuramoyl-L-alanyl-D-glutamyl-L-lysine:alanyl-D-alanineligase (ADP-forming) (IR02503)
   ATP + UDP-N-acetylmuramoyl-L-alanyl-D-glutamyl-L-lysine + D-Alanyl-D-alanine → H+ + UDP-N-acetylmuramoyl-L-alanyl-D-glutamyl-L-lysyl-D-alanyl-D-alanine + ADP + Orthophosphate  (cytosol)
   Genes: PP1333

213. L-Alanine:3-oxopropanoate aminotransferase (RR02333)
   (S)-Methylmalonate semialdehyde + L-Alanine ⇌ L-3-Amino-isobutanoate + H+ + Pyruvate  (cytosol)
   Genes: PP0596

214. 1-Deoxy-D-xylulose-5-phosphate pyruvate-lyase (carboxylating) (IR03023)
   H+ + D-Glyceraldehyde 3-phosphate + Pyruvate → CO2 + 1-Deoxy-D-xylulose 5-phosphate  (cytosol)
   Genes: PP0527

215. 1-Deoxy-D-xylulose-5-phosphate isomeroreductase (R) (IR07449)
   1-Deoxy-D-xylulose 5-phosphate + H+ + NADPH → NADP+ + 2-C-Methyl-D-erythritol 4-phosphate  (cytosol)
   Genes: PP1597

216. CTP: 2-C-Methyl-D-erythritol 4-phosphate cytidylyltransferase (IR03021)
   CTP + H+ + 2-C-Methyl-D-erythritol 4-phosphate → Pyrophosphate + 4-(Cytidine 5'-diphospho)-2-C-methyl-D-erythritol  (cytosol)
   Genes: PP1614

217. ATP: 4-(Cytidine 5'-diphospho)-2-C-methyl-D-erythritol2-phosphotransferase (IR03022)
   ATP + 4-(Cytidine 5'-diphospho)-2-C-methyl-D-erythritol → H+ + ADP + 2-Phospho-4-(cytidine 5'-diphospho)-2-C-methyl-D-erythritol  (cytosol)
   Genes: PP0723

218. 2-Phospho-4-(cytidine 5'-diphospho)-2-C-methyl-D-erythritolCMP-lyase (cyclizing) (IR03024)
   2-Phospho-4-(cytidine 5'-diphospho)-2-C-methyl-D-erythritol → 2-C-Methyl-D-erythritol 2,4-cyclodiphosphate + CMP  (cytosol)
   Genes: PP1618

219. 2-C-Methyl-D-erythritol 2,4-cyclodiphosphate + 2 H+ >=<1-Hydroxy-2-methyl-2-butenyl 4-diphosphate + H2O (IR03226)
   H+ + 2-C-Methyl-D-erythritol 2,4-cyclodiphosphate → H2O + 1-Hydroxy-2-methyl-2-butenyl 4-diphosphate  (cytosol)
   Genes: PP0853

220. 1-Hydroxy-2-methyl-2-butenyl 4-diphosphate + 2 H+ >=<Isopentenyl diphosphate + H2O (IR03227)
   NADH + H+ + 1-Hydroxy-2-methyl-2-butenyl 4-diphosphate → NAD+ + H2O + Isopentenyl diphosphate  (cytosol)
   Genes: PP0606

221. Isopentenyl-diphosphate delta3-delta2-isomerase (RR03582)
   Isopentenyl diphosphate ⇌ Dimethylallyl diphosphate  (cytosol)

222. Dimethylallyl-diphosphate:isopentenyl-diphosphatedimethylallyltranstransferase (IR00904)
   Dimethylallyl diphosphate + Isopentenyl diphosphate → Pyrophosphate + Geranyl diphosphate  (cytosol)
   Genes: PP0528

223. Geranyl-diphosphate:isopentenyl-diphosphate geranyltrans-transferase (IR01104)
   Isopentenyl diphosphate + Geranyl diphosphate → Pyrophosphate + trans,trans-Farnesyl diphosphate  (cytosol)
   Genes: PP0528

224. Farnesyl diphosphate:Isopentenyl diphosphate farnesyl transferase (IR09745)
   3 H+ + trans,trans-Farnesyl diphosphate + Isopentenyl diphosphate → trans,trans,cis-Geranylgeranyl diphosphate + Pyrophosphate  (cytosol)
   Genes: PP1595

225. di-trans,poly-cis-Decaprenyl-diphosphate:isopentenyl-diphosphateundecaprenylcistransferase (IR03420)
   trans,trans,cis-Geranylgeranyl diphosphate + 7 Isopentenyl diphosphate → 7 Pyrophosphate + di-trans,poly-cis-Undecaprenyl diphosphate  (cytosol)
   Genes: PP1595

226. L-Aspartate-4-semialdehyde hydro-lyase (adding pyruvate andcyclizing) (IR03823)
   L-Aspartate 4-semialdehyde + Pyruvate → 2,3-Dihydrodipicolinate + 2 H2O + H+  (cytosol)
   Genes: (PP1257 or PP2036) or PP1237

227. 2,3,4,5-Tetrahydrodipicolinate:NADP+ oxidoreductase (R) (IR06714)
   2,3-Dihydrodipicolinate + H+ + NADPH → NADP+ + 2,3,4,5-Tetrahydrodipicolinate  (cytosol)
   Genes: PP4725

228. 4-Hydroxybenzoate + Pyruvate >=< Chorismate (RR03636)
   4-Hydroxybenzoate + Pyruvate ⇌ Chorismate  (cytosol)
   Genes: PP5317

229. Chorismate:L-glutamine amido-ligase (IR00947)
   Chorismate + L-Glutamine → 4-amino-4-deoxychorismate + L-Glutamate  (cytosol)
   Genes: PP2329

230. 4-amino-4-deoxychorismate pyruvate-lyase (IR02961)
   4-amino-4-deoxychorismate → 4-Aminobenzoate + H+ + Pyruvate  (cytosol)
   Genes: PP1917

231. (R)-Lactate:NAD+ oxidoreductase (RR00405)
   NAD+ + (R)-Lactate ⇌ NADH + H+ + Pyruvate  (cytosol)
   Genes: PP1649

232. 2-Amino-4-hydroxy-6-hydroxymethyl-7,8-dihydropteridine-diphosphate:4-aminobenzoate2-amino-4-hydroxydihydropteridine-6-methenyltransferase (IR01735)
   2-Amino-7,8-dihydro-4-hydroxy-6-(diphosphooxymethyl)pteridine + 4-Aminobenzoate → Pyrophosphate + Dihydropteroate  (cytosol)
   Genes: PP4717

233. 2-Amino-4-hydroxy-6-hydroxymethyl-7,8-dihydropteridine:4-aminobenzoate2-amino-4-hydroxydihydropteridine-6-methenyltransferase (IR01734)
   4-Aminobenzoate + 2-Amino-4-hydroxy-6-hydroxymethyl-7,8-dihydropteridine → H2O + Dihydropteroate  (cytosol)
   Genes: PP4717

234. Chorismate pyruvatemutase (IR00946)
   Chorismate → Prephenate  (cytosol)
   Genes: PP1770 and PP1769

235. Prephenate:NAD+ oxidoreductase(decarboxylating) (IR00955)
   NAD+ + Prephenate → CO2 + 3-(4-Hydroxyphenyl)pyruvate + NADH  (cytosol)
   Genes: PP1770 and PP1769

236. L-Aspartate:2-oxoglutarate aminotransferase (R) (IR05334)
   H+ + L-Aspartate + Prephenate → L-Arogenate + Oxaloacetate  (cytosol)
   Genes: PP1972 or PP3590

237. (S)-Malate:NAD+ oxidoreductase (RR00179)
   (S)-Malate + NAD+ ⇌ NADH + H+ + Oxaloacetate  (cytosol)
   Genes: PP3591 or PP0654

238. Citrate oxaloacetate-lyase ((pro-3S)-CH2COO- -< acetyl-CoA) (R) (IR04564)
   H2O + Oxaloacetate + Acetyl-CoA → CoA + H+ + Citrate  (cytosol)
   Genes: PP4194

239. Citrate hydro-lyase (RR00818)
   3 H+ + Citrate ⇌ H2O + cis-Aconitate  (cytosol)
   Genes: (PP2336 or PP2339) or PP2112

240. Isocitrate hydro-lyase (RR01071)
   Isocitrate + 3 H+ ⇌ H2O + cis-Aconitate  (cytosol)
   Genes: (PP2336 or PP2339) or PP2112

241. 2-Methylcitrate oxaloacetate-lyase (R) (IR04962)
   H2O + Propanoyl-CoA + Oxaloacetate → 2-Methylcitrate + CoA + H+  (cytosol)
   Genes: PP2335

242. 2-Hydroxybutane-1,2,3-tricarboxylate hydro-lyase (IR02466)
   2-Methylcitrate → (Z)-But-2-ene-1,2,3-tricarboxylate + H2O  (cytosol)
   Genes: PP2338

243. (2S,3R)-3-Hydroxybutane-1,2,3-tricarboxylate hydro-lyase (RR02467)
   (2S,3R)-3-Hydroxybutane-1,2,3-tricarboxylate ⇌ (Z)-But-2-ene-1,2,3-tricarboxylate + H2O  (cytosol)
   Genes: PP2336

244. L-Arogenate hydro-lyase (decarboxylating) (IR00394)
   L-Arogenate → CO2 + L-Phenylalanine + H2O  (cytosol)
   Genes: PP1769

245. L-Phenylalanine,tetrahydrobiopterin:oxygen oxidoreductase(4-hydroxylating) (IR01001)
   L-Phenylalanine + Oxygen + Tetrahydrobiopterin → L-Tyrosine + Dihydrobiopterin + H2O  (cytosol)
   Genes: PP4490

246. L-Tyrosine carboxy-lyase (IR00434)
   L-Tyrosine → CO2 + Tyramine  (cytosol)
   Genes: PP2552

247. NADH:6,7-dihydropteridine oxidoreductase (IR00999)
   Dihydrobiopterin + NADH + H+ → NAD+ + Tetrahydrobiopterin  (cytosol)
   Genes: PP2432

248. L-Phenylalanine carboxy-lyase (IR00401)
   L-Phenylalanine + H+ → CO2 + Phenethylamine  (cytosol)
   Genes: PP2552

249. Prephenate hydro-lyase (decarboxylating) (IR00841)
   H+ + Prephenate → CO2 + Phenylpyruvate + H2O  (cytosol)
   Genes: PP1769

250. Phenylpyruvate:oxygen oxidoreductase (hydroxylating,decarboxylating) (IR00840)
   Phenylpyruvate + H+ + Oxygen → CO2 + 2-Hydroxyphenylacetate  (cytosol)
   Genes: PP2554 or PP3433

251. Chorismate pyruvate-lyase (amino-accepting) (IR00633)
   Chorismate + L-Glutamine → H+ + L-Glutamate + Anthranilate + Pyruvate  (cytosol)
   Genes: PP0420 and PP0417

252. L-Malate glyoxylate-lyase (CoA-acetylating) (R) (IR04615)
   Glyoxylate + H2O + Acetyl-CoA → (S)-Malate + CoA + H+  (cytosol)
   Genes: PP0356

253. (S)-Malate:NADP+ oxidoreductase(oxaloacetate-decarboxylating) (IR03534)
   (S)-Malate + NADP+ → CO2 + NADPH + Pyruvate  (cytosol)
   Genes: (PP5346 or PP5085) or PP1505

254. (S)-Malate:(acceptor) oxidoreductase (IR00799)
   (S)-Malate + FAD → FADH2 + Oxaloacetate  (cytosol)
   Genes: (PP1251 or PP0751) or PP2925

255. Glycolate:NAD+ oxidoreductase (RR00417)
   NAD+ + Glycolate ⇌ Glyoxylate + NADH + H+  (cytosol)
   Genes: PP0762

256. Glyoxylate carboxy-lyase (dimerizing) (IR00009)
   2 Glyoxylate + H+ → CO2 + 2-Hydroxy-3-oxopropanoate  (cytosol)
   Genes: PP4297

257. L-Serine hydro-lyase (deaminating) (IR00328)
   L-Serine → H2O + 2-Aminoacrylate  (cytosol)
   Genes: (PP0987 or PP3144) or PP0297

258. L-Serine + Acetyl-CoA >=< O-Acetyl-L-serine + CoA (IR00325)
   L-Serine + Acetyl-CoA → CoA + O-Acetyl-L-serine  (cytosol)
   Genes: PP0228 or PP0840

259. O3-Acetyl-L-serine acetate-lyase (adding hydrogen sulfide) (IR01775)
   H+ + Thiosulfate + O-Acetyl-L-serine → Acetate + S-Sulfo-L-cysteine  (cytosol)
   Genes: (PP4571 or PP0659) or PP1654

260. O3-Acetyl-L-serine acetate-lyase (adding hydrogen sulfide) (IR02087)
   Selenide + O-Acetyl-L-serine → Acetate + Selenocysteine  (cytosol)
   Genes: PP4571 or PP1654

261. O3-Acetyl-L-serine acetate-lyase (adding hydrogen sulfide) (IR00555)
   Hydrogen sulfide + O-Acetyl-L-serine → Acetate + H+ + L-Cysteine  (cytosol)
   Genes: PP4571 or PP1654

262. L-Serine hydro-lyase (adding indoleglycerol-phosphate) (RR01573)
   Indoleglycerol phosphate + L-Serine ⇌ L-Tryptophan + H2O + D-Glyceraldehyde 3-phosphate  (cytosol)
   Genes: PP0082 and PP0083

263. L-Tryptophan decarboxy-lyase (IR00388)
   L-Tryptophan → CO2 + Tryptamine  (cytosol)
   Genes: PP2552

264. Sedoheptulose-7-phosphate:D-glyceraldehyde-3-phosphateglycolaldehyde transferase (RR03769)
   Sedoheptulose 7-phosphate + D-Glyceraldehyde 3-phosphate ⇌ D-Ribose 5-phosphate + D-Xylulose 5-phosphate  (cytosol)
   Genes: PP4965

265. alpha-D-Ribose 1-phosphate 1,6-phosphomutase (RR03830)
   alpha-D-Ribose 1-phosphate ⇌ D-Ribose 5-phosphate  (cytosol)
   Genes: (PP1777 or PP3578) or PP5288

266. ATP:D-ribose-5-phosphate pyrophosphotransferase (RR00674)
   D-Ribose 5-phosphate + ATP ⇌ H+ + 5-Phospho-alpha-D-ribose 1-diphosphate + AMP  (cytosol)
   Genes: PP0722

267. D-Ribose-5-phosphate ketol-isomerase (RR00681)
   D-Ribose 5-phosphate ⇌ D-Ribulose 5-phosphate  (cytosol)
   Genes: PP5150

268. D-Ribulose-5-phosphate 3-epimerase (RR03691)
   D-Ribulose 5-phosphate ⇌ D-Xylulose 5-phosphate  (cytosol)
   Genes: PP0415

269. Sedoheptulose-7-phosphate:D-glyceraldehyde-3-phosphateglycolaldehyde transferase (RR00689)
   D-Fructose 6-phosphate + D-Glyceraldehyde 3-phosphate ⇌ D-Xylulose 5-phosphate + D-Erythrose 4-phosphate  (cytosol)
   Genes: PP4965

270. Sedoheptulose 1,7-bisphosphate D-glyceraldehyde-3-phosphate-lyase (R) (IR05396)
   4 H+ + D-Erythrose 4-phosphate + Dihydroxyacetone phosphate → Sedoheptulose 1,7-bisphosphate  (cytosol)
   Genes: PP4960

271. Sedoheptulose-7-phosphate:D-glyceraldehyde-3-phosphateglyceronetransferase (RR01018)
   Sedoheptulose 7-phosphate + D-Glyceraldehyde 3-phosphate ⇌ D-Fructose 6-phosphate + D-Erythrose 4-phosphate  (cytosol)
   Genes: PP2168

272. ATP:D-fructose-6-phosphate 1-phosphotransferase (IR00450)
   ATP + D-Fructose 6-phosphate → H+ + ADP + D-Fructose 1,6-bisphosphate  (cytosol) Closed in the default model.

273. D-Fructose-1,6-bisphosphate 1-phosphohydrolase (IR00455)
   H2O + D-Fructose 1,6-bisphosphate → D-Fructose 6-phosphate + Orthophosphate  (cytosol)
   Genes: PP5040

274. L-Glutamine:D-fructose-6-phosphate aminotransferase (hexoseisomerizing) (IR00461)
   D-Fructose 6-phosphate + L-Glutamine → D-Glucosamine 6-phosphate + L-Glutamate  (cytosol)
   Genes: PP5409

275. D-Glucosamine 1-phosphate 1,6-phosphomutase (R) (IR05500)
   D-Glucosamine 6-phosphate → D-Glucosamine 1-phosphate  (cytosol)
   Genes: PP4716

276. D-Mannose-6-phosphate ketol-isomerase (RR00465)
   D-Mannose 6-phosphate ⇌ D-Fructose 6-phosphate  (cytosol)
   Genes: PP4860 or PP1277

277. D-Glucose-6-phosphate ketol-isomerase (RR00464)
   D-Glucose 6-phosphate ⇌ D-Fructose 6-phosphate  (cytosol)
   Genes: PP4701 or PP1808

278. D-Fructose-1,6-bisphosphate D-glyceraldehyde-3-phosphate-lyase (RR00690)
   D-Fructose 1,6-bisphosphate ⇌ D-Glyceraldehyde 3-phosphate + Dihydroxyacetone phosphate  (cytosol)
   Genes: PP4960

279. D-Fructose 1-phosphate D-glyceraldehyde-3-phosphate-lyase (RR01486)
   D-Fructose 1-phosphate ⇌ D-Glyceraldehyde + Dihydroxyacetone phosphate  (cytosol)
   Genes: PP4960

280. sn-Glycerol-3-phosphate:NADP+ 2-oxidoreductase (RR00519)
   sn-Glycerol 3-phosphate + NADP+ ⇌ H+ + NADPH + Dihydroxyacetone phosphate  (cytosol)
   Genes: PP4160 or PP4169

281. Pyridine-2,3-dicarboxylate + 2 H2O + Orthophosphate >=<Iminoaspartate + Glycerone phosphate (R) (IR06768)
   Iminoaspartate + Dihydroxyacetone phosphate → Pyridine-2,3-dicarboxylate + 2 H2O + H+ + Orthophosphate  (cytosol)
   Genes: PP1231

282. D-Glyceraldehyde-3-phosphate ketol-isomerase (RR00652)
   D-Glyceraldehyde 3-phosphate ⇌ Dihydroxyacetone phosphate  (cytosol)
   Genes: PP4715

283. D-Glyceraldehyde:NAD+ oxidoreductase (IR00973)
   D-Glyceraldehyde + NAD+ + H2O → D-Glycerate + NADH + 2 H+  (cytosol)
   Genes: (((((PP5278 or PP2589) or PP2680) or PP5258) or PP3463) or PP0545) or PP2694

284. ATP:(R)-glycerate 3-phosphotransferase (IR03677)
   D-Glycerate + ATP → 3-Phospho-D-glycerate + H+ + ADP  (cytosol)
   Genes: PP3178

285. 2-Phospho-D-glycerate 2,3-phosphomutase (RR03681)
   2-Phospho-D-glycerate ⇌ 3-Phospho-D-glycerate  (cytosol)
   Genes: ((PP1777 or PP3578) or PP5056) or PP5288

286. ATP:3-phospho-D-glycerate 1-phosphotransferase (RR03675)
   3-Phospho-D-glycerate + ATP ⇌ ADP + 1,3-Bisphospho-D-glycerate  (cytosol)
   Genes: PP4963

287. D-Glyceraldehyde-3-phosphate:NAD+ oxidoreductase(phosphorylating) (RR00685)
   NAD+ + D-Glyceraldehyde 3-phosphate + Orthophosphate ⇌ NADH + H+ + 1,3-Bisphospho-D-glycerate  (cytosol)
   Genes: PP1009

288. 3-Phospho-D-glycerate:NAD+ 2-oxidoreductase (RR03676)
   3-Phospho-D-glycerate + NAD+ ⇌ NADH + 3-Phosphonooxypyruvate + H+  (cytosol)
   Genes: PP5155 or PP2533

289. D-Glycerate:NADP+ 2-oxidoreductase (RR03641)
   D-Glycerate + NAD+ ⇌ NADH + Hydroxypyruvate + H+  (cytosol)
   Genes: PP4300 or PP0762

290. Hydroxypyruvate ketol-isomerase (IR03645)
   Hydroxypyruvate → 2-Hydroxy-3-oxopropanoate  (cytosol)
   Genes: PP4298

291. Indole hydro-lyase (adding indoleglycerol-phosphate) (RR01300)
   D-Glyceraldehyde 3-phosphate + Indole ⇌ Indoleglycerol phosphate  (cytosol)
   Genes: PP0082 and PP0083

292. D-Erythrose 4-phosphate + NAD+ + H2O >=< 4-Phospho-D-erythronate +NADH + H+ (RR01016)
   NAD+ + H2O + D-Erythrose 4-phosphate ⇌ NADH + 2 H+ + 4-Phospho-D-erythronate  (cytosol)
   Genes: PP4964

293. 4-Phospho-D-erythronate + NAD+ >=<2-Oxo-3-hydroxy-4-phosphobutanoate + NADH (RR02347)
   NAD+ + 4-Phospho-D-erythronate ⇌ NADH + H+ + 2-Oxo-3-hydroxy-4-phosphobutanoate  (cytosol)
   Genes: PP2117

294. Phosphoenolpyruvate:D-erythrose-4-phosphateC-(1-carboxyvinyl)transferase (phosphate hydrolysing,2-carboxy-2-oxoethyl-forming) (IR01017)
   H2O + D-Erythrose 4-phosphate + Phosphoenolpyruvate → 2-Dehydro-3-deoxy-D-arabino-heptonate 7-phosphate + Orthophosphate  (cytosol)
   Genes: (PP1866 or PP2324) or PP3080

295. 2-Dehydro-3-deoxy-D-arabino-heptonate 7-phosphate phosphate-lyase(cyclyzing) (IR01746)
   2-Dehydro-3-deoxy-D-arabino-heptonate 7-phosphate → 3-Dehydroquinate + Orthophosphate  (cytosol)
   Genes: PP5078

296. 3-Dehydroquinate hydro-lyase (RR01747)
   3-Dehydroquinate ⇌ H2O + 3-Dehydroshikimate  (cytosol)
   Genes: (PP2407 or PP3003) or PP0560

297. 3-Dehydroshikimate hydro-lyase (RR03757)
   3-Dehydroshikimate ⇌ H2O + 3,4-Dihydroxybenzoate  (cytosol)
   Genes: (PP2407 or PP3003) or PP0560

298. Protocatechuate:oxygen 4,5-oxidoreductase (decyclizing) (IR03762)
   H+ + 3,4-Dihydroxybenzoate + Oxygen → 4-Carboxy-2-hydroxymuconate semialdehyde  (cytosol)
   Genes: PP2518

299. Protocatechuate:oxygen 3,4-oxidoreductase (decyclizing) (IR03761)
   3,4-Dihydroxybenzoate + Oxygen → 3-Carboxy-cis,cis-muconate + 2 H+  (cytosol)
   Genes: PP4656 and PP4655

300. 2-Carboxy-2,5-dihydro-5-oxofuran-2-acetate lyase (decyclizing) (RR01898)
   2-Carboxy-2,5-dihydro-5-oxofuran-2-acetate ⇌ 3-Carboxy-cis,cis-muconate + H+  (cytosol)
   Genes: PP1379

301. Shikimate:NADP+ 5-oxidoreductase (RR01358)
   Shikimate + NADP+ ⇌ H+ + 3-Dehydroshikimate + NADPH  (cytosol)
   Genes: (((PP0074 or PP2608) or PP2406) or PP3002) or PP3768

302. D-Arabinose-5-phosphate ketol-isomerase (RR03692)
   D-Arabinose 5-phosphate ⇌ D-Ribulose 5-phosphate  (cytosol)
   Genes: PP0957

303. 3,4 Dihydroxy-2-butanone-4-phosphate synthase (IR09375)
   D-Ribose 5-phosphate → H+ + 3,4-dihydroxy-2-butanone 4-phosphate + Formate  (cytosol)
   Genes: PP0530

304. Formate:NAD+ oxidoreductase (IR00275)
   NAD+ + Formate → CO2 + NADH  (cytosol)
   Genes: (PP0490 and PP0491) or (((PP2186 and PP2185) and PP2184) and PP2183)

305. riboflavin synthase (IR04298)
   4-(1-D-Ribitylamino)-5-amino-2,6-dihydroxypyrimidine + 3,4-dihydroxy-2-butanone 4-phosphate → 6,7-Dimethyl-8-(1-D-ribityl)lumazine + 2 H2O + Orthophosphate  (cytosol)
   Genes: PP0517

306. 6,7-Dimethyl-8-(1-D-ribityl)lumazine:6,7-dimethyl-8-(1-D-ribityl)lumazine 2,3-butanediyltransferase (IR00048)
   2 6,7-Dimethyl-8-(1-D-ribityl)lumazine → 4-(1-D-Ribitylamino)-5-amino-2,6-dihydroxypyrimidine + Riboflavin  (cytosol)
   Genes: (PP2916 and PP0517) or (PP0515 and PP0517)

307. ATP:riboflavin 5'-phosphotransferase (IR00293)
   ATP + Riboflavin → FMN + H+ + ADP  (cytosol)
   Genes: PP0602

308. ATP:FMN adenylyltransferase (IR00114)
   FMN + ATP + H+ → Pyrophosphate + FAD  (cytosol)
   Genes: PP0602

309. Phosphatidylserine synthase (Ecoli) (RR08952)
   50 L-Serine + CDPdiacylglycerol (E coli) ** ⇌ phosphatidylserine (Ecoli) ** + 50 H+ + 50 CMP  (cytosol)
   Genes: PP4677 or PP3664

310. Phosphatidylserine decarboxylase (Ecoli) (IR08951)
   phosphatidylserine (Ecoli) ** + 50 H+ → 50 CO2 + Phosphatidylethanolamine (Ecoli) **  (cytosol)
   Genes: PP4908

311. ethanolamine phosphotransferase (IR08937)
   50 H+ + Phosphatidylethanolamine (Ecoli) ** + 50 CMP → 1,2-Diacylglycerol (E.coli) ** + 50 CDPethanolamine  (cytosol)

312. DAGK_EC (IR08975)
   50 ATP + 1,2-Diacylglycerol (E.coli) ** → 50 H+ + 50 ADP + phosphatidate (E.coli) **  (cytosol)
   Genes: PP2973 or PP1636

313. CDP-Diacylglycerol synthetase (Ecoli) (RR08976)
   50 CTP + 50 H+ + phosphatidate (E.coli) ** ⇌ 50 Pyrophosphate + CDPdiacylglycerol (E coli) **  (cytosol)
   Genes: PP1596

314. Phosphatidylglycerol synthase (Ecoli) (RR08942)
   50 sn-Glycerol 3-phosphate + CDPdiacylglycerol (E coli) ** ⇌ Phosphatidylglycerophosphate (Ecoli) ** + 50 H+ + 50 CMP  (cytosol)
   Genes: PP4097

315. Phosphatidylglycerol phosphate phosphatase (Ecoli) (IR08941)
   Phosphatidylglycerophosphate (Ecoli) ** + 50 H2O → Phospatidylglycerol (Ecoli) ** + 50 Orthophosphate  (cytosol)
   Genes: PP0520

316. Cardiolipin Synthase (E.coli) (IR08973)
   2 Phospatidylglycerol (Ecoli) ** → 50 Glycerol + Cardiolipin (Ecoli) **  (cytosol)

317. ATP:glycerol 3-phosphotransferase (IR00522)
   Glycerol + ATP → sn-Glycerol 3-phosphate + H+ + ADP  (cytosol)
   Genes: PP1075

318. Phosphatidic acid synthase (Ecoli) - mod (IR10114)
   2 Myristoyl-ACP (n-C14:0ACP) + 50 sn-Glycerol 3-phosphate + 50 cis-11-octadecenoyl-acp + 5 cis-7-tetradecenoyl-acp + 7 cis-9-hexadecenoyl-acp + 36 Palmitoyl-ACP (n-C16:0ACP) → 100 acyl carrier protein + phosphatidate (E.coli) **  (cytosol)

319. MCOATA (RR04316)
   Malonyl-CoA + acyl carrier protein ⇌ CoA + Malonyl-[acyl-carrier protein]  (cytosol)
   Genes: PP1913

320. cis-9-hexadecenoyl-[acyl-carrier protein]:malonyl-[acyl-carrier-protein] C-acyltransferase (IR09701)
   Malonyl-[acyl-carrier protein] + H+ + cis-9-hexadecenoyl-acp → cis-3-oxo-oxadec-11-enoyl-ACP + CO2 + acyl carrier protein  (cytosol)
   Genes: (((((PP1916 or PP4545) or PP2795) or PP3553) or PP3303) or PP4379) or PP4175

321. 3-hydroxybutyrate-CoA-acyl carrier protein transferase (RR09730)
   (R)-3-Hydroxybutanoyl-[acyl-carrier protein] + CoA ⇌ (R)-3-Hydroxybutanoyl-CoA + acyl carrier protein  (cytosol)

322. Polihydroxybutyrate synthesis (IR09729)
   (R)-3-Hydroxybutanoyl-CoA → CoA + Polihydroxybutyrate unit + 4 H+  (cytosol)

323. (S)-3-Hydroxybutanoyl-CoA 3-epimerase (RR01873)
   (S)-3-Hydroxybutanoyl-CoA ⇌ (R)-3-Hydroxybutanoyl-CoA  (cytosol)
   Genes: PP2136

324. ACOATA (IR04322)
   acyl carrier protein + Acetyl-CoA → CoA + Acetyl-ACP  (cytosol)
   Genes: (((((PP1916 or PP4545) or PP2795) or PP3553) or PP3303) or PP4379) or PP4175

325. Acyl-[acyl-carrier-protein]:malonyl-[acyl-carrier-protein] C-acyltransferase (decarboxylating) (IR04315)
   Malonyl-[acyl-carrier protein] + Acetyl-ACP + H+ → CO2 + acyl carrier protein + Acetoacetyl-ACP  (cytosol)
   Genes: (((((PP1916 or PP4545) or PP2795) or PP3553) or PP3303) or PP4379) or PP4175

326. (3R)-3-Hydroxybutanoyl-[acyl-carrier protein]:NADP+ oxidoreductase (IR09641)
   H+ + Acetoacetyl-ACP + NADPH → (R)-3-Hydroxybutanoyl-[acyl-carrier protein] + NADP+  (cytosol)
   Genes: ((((PP1914 or PP2795) or PP0581) or PP2540) or PP3553) or PP2783

327. (3R)-3-Hydroxybutanoyl-[acyl-carrier-protein] hydro-lyase (IR09662)
   (R)-3-Hydroxybutanoyl-[acyl-carrier protein] → H2O + But-2-enoyl-[acyl-carrier protein]  (cytosol)
   Genes: PP2795 or PP3553

328. Butyryl-[acyl-carrier protein]:malonyl-CoA C-acyltransferase(decarboxylating, oxoacyl- and enoyl-reducing and thioester-hydrolysing) (IR09631)
   NADH + H+ + But-2-enoyl-[acyl-carrier protein] → NAD+ + Butyryl-[acyl-carrier protein]  (cytosol)
   Genes: PP2795 or PP3553

329. Butyryl-[acyl-carrier protein]:malonyl-[acyl-carrier-protein]C-acyltransferase (decarboxylating) (IR09642)
   Malonyl-[acyl-carrier protein] + H+ + Butyryl-[acyl-carrier protein] → 3-Oxohexanoyl-[acyl-carrier protein] + CO2 + acyl carrier protein  (cytosol)
   Genes: (((((PP1916 or PP4545) or PP2795) or PP3553) or PP3303) or PP4379) or PP4175

330. (3R)-3-Hydroxyhexanoyl-[acyl-carrier-protein]:NADP+ oxidoreductase (IR09652)
   3-Oxohexanoyl-[acyl-carrier protein] + H+ + NADPH → (R)-3-Hydroxyhexanoyl-[acp] + NADP+  (cytosol)
   Genes: ((((PP1914 or PP2795) or PP0581) or PP2540) or PP3553) or PP2783

331. (3R)-3-Hydroxyhexanoyl-[acyl-carrier-protein] hydro-lyase (IR09655)
   (R)-3-Hydroxyhexanoyl-[acp] → trans-Hex-2-enoyl-[acp] + H2O  (cytosol)
   Genes: PP2795 or PP3553

332. Hexanoyl-[acyl-carrier protein]:oxoacyl- and enoyl-reducing and thioester-hydrolysing) (IR09621)
   NADH + trans-Hex-2-enoyl-[acp] + H+ → Hexanoyl-[acyl-carrier protein] + NAD+  (cytosol)
   Genes: PP2795 or PP3553

333. Hexanoyl-[acyl-carrier protein]:malonyl-[acyl-carrier-protein] C-acyltransferase (IR09620)
   Hexanoyl-[acyl-carrier protein] + Malonyl-[acyl-carrier protein] + H+ → CO2 + 3-Oxooctanoyl-[acyl-carrier protein] + acyl carrier protein  (cytosol)
   Genes: (((((PP1916 or PP4545) or PP2795) or PP3553) or PP3303) or PP4379) or PP4175

334. (3R)-3-Hydroxyoctanoyl-[acyl-carrier-protein]:NADP+ oxidoreductase (IR09633)
   3-Oxooctanoyl-[acyl-carrier protein] + H+ + NADPH → NADP+ + (R)-3-Hydroxyoctanoyl-[acyl-carrier protein]  (cytosol)
   Genes: ((((PP1914 or PP2795) or PP0581) or PP2540) or PP3553) or PP2783

335. (3R)-3-Hydroxyoctanoyl-[acyl-carrier-protein] hydro-lyase (IR09659)
   (R)-3-Hydroxyoctanoyl-[acyl-carrier protein] → trans-Oct-2-enoyl-[acp] + H2O  (cytosol)
   Genes: PP2795 or PP3553

336. Octanoyl-[acyl-carrier protein]:malonyl-CoA C-acyltransferase(decarboxylating, oxoacyl- and enoyl-reducing and thioester-hydrolysing) (IR09658)
   NADH + trans-Oct-2-enoyl-[acp] + H+ → Octanoyl-[acyl-carrier protein] + NAD+  (cytosol)
   Genes: PP2795 or PP3553

337. Octanoyl-[acyl-carrier protein]:malonyl-[acyl-carrier-protein]   C-acyltransferase (decarboxylating) (IR09650)
   Octanoyl-[acyl-carrier protein] + Malonyl-[acyl-carrier protein] + H+ → CO2 + 3-oxodecanoyl-ACP + acyl carrier protein  (cytosol)
   Genes: (((((PP1916 or PP4545) or PP2795) or PP3553) or PP3303) or PP4379) or PP4175

338. (3R)-3-Hydroxydecanoyl-[acyl-carrier-protein]:NADP+ oxidoreductase (IR09645)
   3-oxodecanoyl-ACP + H+ + NADPH → NADP+ + (R)-3-Hydroxydecanoyl-[acyl-carrier protein]  (cytosol)
   Genes: ((((PP1914 or PP2795) or PP0581) or PP2540) or PP3553) or PP2783

339. (3R)-3-Hydroxydecanoyl-[acyl-carrier-protein] hydro-lyase (IR09666)
   (R)-3-Hydroxydecanoyl-[acyl-carrier protein] → trans-Dec-2-enoyl-[acyl-carrier protein] + H2O  (cytosol)
   Genes: PP2795 or PP3553

340. Decanoyl-[acyl-carrier protein]:malonyl-CoA C-acyltransferase(decarboxylating, oxoacyl- and enoyl-reducing and thioester-hydrolysing) (IR09638)
   NADH + trans-Dec-2-enoyl-[acyl-carrier protein] + H+ → Decanoyl-[acyl-carrier protein] + NAD+  (cytosol)
   Genes: PP2795 or PP3553

341. Decanoyl-[acyl-carrier protein]:malonyl-[acyl-carrier-protein] C-acyltransferase (IR09630)
   Decanoyl-[acyl-carrier protein] + Malonyl-[acyl-carrier protein] + H+ → CO2 + 3-Oxododecanoyl-[acyl-carrier protein] + acyl carrier protein  (cytosol)
   Genes: (((((PP1916 or PP4545) or PP2795) or PP3553) or PP3303) or PP4379) or PP4175

342. (3R)-3-Hydroxydodecanoyl-[acyl-carrier-protein]:NADP+ oxidoreductase (IR09629)
   3-Oxododecanoyl-[acyl-carrier protein] + H+ + NADPH → (R)-3-Hydroxydodecanoyl-[acyl-carrier protein] + NADP+  (cytosol)
   Genes: ((((PP1914 or PP2795) or PP0581) or PP2540) or PP3553) or PP2783

343. (3R)-3-Hydroxydodecanoyl-[acyl-carrier-protein] hydro-lyase (IR09648)
   (R)-3-Hydroxydodecanoyl-[acyl-carrier protein] → H2O + trans-Dodec-2-enoyl-[acyl-carrier protein]  (cytosol)
   Genes: PP2795 or PP3553

344. Dodecanoyl-[acyl-carrier protein]: malonyl-CoA C-acyltransferase(decarboxylating, oxoacyl- and enoyl-reducing andthioester-hydrolysing) (IR09622)
   NADH + H+ + trans-Dodec-2-enoyl-[acyl-carrier protein] → NAD+ + Dodecanoyl-ACP (n-C12:0ACP)  (cytosol)
   Genes: PP2795 or PP3553

345. dodecanoyl-[acyl-carrier-protein]:malonyl-[acyl-carrier-protein] C-acyltransferase (decarboxylating) (IR04318)
   Malonyl-[acyl-carrier protein] + 2 H+ + Dodecanoyl-ACP (n-C12:0ACP) + NADPH → CO2 + R-3-hydroxy-myristoyl-ACP + acyl carrier protein + NADP+  (cytosol)
   Genes: (((((PP1916 or PP4545) or PP2795) or PP3553) or PP3303) or PP4379) or PP4175

346. (3R)-3-Hydroxymyristoyl-[acyl-carrier-protein] hydro-lyase (IR09651)
   R-3-hydroxy-myristoyl-ACP → Tetradecenoyl-ACP (n-C14:1ACP) + H2O  (cytosol)
   Genes: PP2795 or PP3553

347. Myristoyl-[acyl-carrier protein] synthase (IR09644)
   Tetradecenoyl-ACP (n-C14:1ACP) + NADH + H+ → Myristoyl-ACP (n-C14:0ACP) + NAD+  (cytosol)
   Genes: PP2795 or PP3553

348. Tetradecanoyl-[acyl-carrier-protein]:malonyl-[acyl-carrier-protein]  C-acyltransferase (IR09680)
   Myristoyl-ACP (n-C14:0ACP) + Malonyl-[acyl-carrier protein] + H+ → CO2 + acyl carrier protein + 3-Oxohexadecanoyl-[acyl-carrier protein]  (cytosol)
   Genes: (((((PP1916 or PP4545) or PP2795) or PP3553) or PP3303) or PP4379) or PP4175

349. (3R)-3-Hydroxyhexadecanoyl-[acyl-carrier-protein]:NADP+ oxidoreductase (IR09681)
   H+ + NADPH + 3-Oxohexadecanoyl-[acyl-carrier protein] → R-3-hydroxy-hexadecanoyl-ACP + NADP+  (cytosol)
   Genes: ((((PP1914 or PP2795) or PP0581) or PP2540) or PP3553) or PP2783

350. (3R)-3-Hydroxyhexadecanoyl-[acyl-carrier-protein] hydro-lyase (IR09682)
   R-3-hydroxy-hexadecanoyl-ACP → Hexadecenoyl-ACP (n-C16:1ACP) + H2O  (cytosol)
   Genes: PP2795 or PP3553

351. Palmitoyl-[acyl-carrier protein] synthase (IR09683)
   NADH + Hexadecenoyl-ACP (n-C16:1ACP) + H+ → NAD+ + Palmitoyl-ACP (n-C16:0ACP)  (cytosol)
   Genes: PP2795 or PP3553

352. Hexadecanoyl-[acyl-carrier-protein]:malonyl-[acyl-carrier-protein]  C-acyltransferase (IR09684)
   Malonyl-[acyl-carrier protein] + H+ + Palmitoyl-ACP (n-C16:0ACP) → CO2 + acyl carrier protein + 3-Oxooctadecanoyl-[acyl-carrier protein]  (cytosol)
   Genes: (((((PP1916 or PP4545) or PP2795) or PP3553) or PP3303) or PP4379) or PP4175

353. (3R)-3-Hydroxyhexadecanoyl-[acyl-carrier-protein]:NADP+ oxidoreductase (IR09685)
   H+ + 3-Oxooctadecanoyl-[acyl-carrier protein] + NADPH → NADP+ + R-3-hydroxy-octadecanoyl-ACP  (cytosol)
   Genes: ((((PP1914 or PP2795) or PP0581) or PP2540) or PP3553) or PP2783

354. (3R)-3-Hydroxyoctadecanoyl-[acyl-carrier-protein] hydro-lyase (IR09686)
   R-3-hydroxy-octadecanoyl-ACP → H2O + Octadecenoyl-ACP (n-C18:1ACP)  (cytosol)
   Genes: PP2795 or PP3553

355. Octadecanoyl-[acyl-carrier protein] synthase (IR09687)
   NADH + H+ + Octadecenoyl-ACP (n-C18:1ACP) → NAD+ + Octadecanoyl-ACP  (cytosol)
   Genes: PP2795 or PP3553

356. Dodecanoyl-[acyl-carrier-protein]:malonyl-[acyl-carrier-protein]  C-acyltransferase (IR09624)
   Malonyl-[acyl-carrier protein] + H+ + Dodecanoyl-ACP (n-C12:0ACP) → 3-Oxotetradecanoyl-[acyl-carrier protein] + CO2 + acyl carrier protein  (cytosol)
   Genes: (((((PP1916 or PP4545) or PP2795) or PP3553) or PP3303) or PP4379) or PP4175

357. (3R)-3-Hydroxytetradecanoyl-[acyl-carrier-protein]:NADP+ oxidoreductase (IR09653)
   3-Oxotetradecanoyl-[acyl-carrier protein] + H+ + NADPH → R-3-hydroxy-myristoyl-ACP + NADP+  (cytosol)
   Genes: ((((PP1914 or PP2795) or PP0581) or PP2540) or PP3553) or PP2783

358. (3R)-3-Hydroxydecanoyl-[acyl-carrier-protein]-3,4-hydro-lyase (IR09688)
   (R)-3-Hydroxydecanoyl-[acyl-carrier protein] → H2O + cis-3-Decenoyl-[acyl-carrier protein]  (cytosol)
   Genes: PP2795 or PP3553

359. cis-3-Decenoyl-[acyl-carrier protein]:malonyl-[acyl-carrier-protein] C-acyltransferase (IR09689)
   Malonyl-[acyl-carrier protein] + H+ + cis-3-Decenoyl-[acyl-carrier protein] → CO2 + acyl carrier protein + cis-3-oxo-dodec-5-enoyl-ACP  (cytosol)
   Genes: (((((PP1916 or PP4545) or PP2795) or PP3553) or PP3303) or PP4379) or PP4175

360. (3R)-3-Hydroxy-cis-dodec-5-enoyl-[acyl-carrier-protein]:NADP+ oxidoreductase (IR09690)
   H+ + cis-3-oxo-dodec-5-enoyl-ACP + NADPH → NADP+ + R-3-hydroxy-(5Z)-dodecenoyl-ACP  (cytosol)
   Genes: ((((PP1914 or PP2795) or PP0581) or PP2540) or PP3553) or PP2783

361. (3R)-3-Hydroxy-cis-dodec-5-enoyl-[acyl-carrier-protein] hydro-lyase (IR09691)
   R-3-hydroxy-(5Z)-dodecenoyl-ACP → trans,cis-Dodec-2,5-dienoyl-acp + H2O  (cytosol)
   Genes: PP2795 or PP3553

362. trans,cis-Dodec-2,5-dienoyl-acp 2-reductase (IR09692)
   trans,cis-Dodec-2,5-dienoyl-acp + NADH + H+ → cis-5-dodecenoyl-acp + NAD+  (cytosol)
   Genes: PP2795 or PP3553

363. cis-5-dodecenoyl-[acyl-carrier protein]:malonyl-[acyl-carrier-protein] C-acyltransferase (IR09693)
   cis-5-dodecenoyl-acp + Malonyl-[acyl-carrier protein] + H+ → CO2 + cis-3-oxo-tetradec-7-enoyl-ACP + acyl carrier protein  (cytosol)
   Genes: (((((PP1916 or PP4545) or PP2795) or PP3553) or PP3303) or PP4379) or PP4175

364. (3R)-3-Hydroxy-cis-tetradec-7-enoyl-[acyl-carrier-protein]:NADP+ oxidoreductase (IR09694)
   cis-3-oxo-tetradec-7-enoyl-ACP + H+ + NADPH → R-3-hydroxy-(7Z)-tetradecenoyl-ACP + NADP+  (cytosol)
   Genes: ((((PP1914 or PP2795) or PP0581) or PP2540) or PP3553) or PP2783

365. (3R)-3-Hydroxy-cis-tetradec-7-enoyl-[acyl-carrier-protein] hydro-lyase (IR09695)
   R-3-hydroxy-(7Z)-tetradecenoyl-ACP → trans,cis-tetradec-2,7-dienoyl-acp + H2O  (cytosol)
   Genes: PP2795 or PP3553

366. trans,cis-tetradec-2,7-dienoyl-acp 2-reductase (IR09696)
   NADH + trans,cis-tetradec-2,7-dienoyl-acp + H+ → cis-7-tetradecenoyl-acp + NAD+  (cytosol)
   Genes: PP2795 or PP3553

367. cis-7-tetradecenoyl-[acyl-carrier protein]:malonyl-[acyl-carrier-protein] C-acyltransferase (IR09697)
   cis-7-tetradecenoyl-acp + Malonyl-[acyl-carrier protein] → CO2 + H+ + acyl carrier protein + cis-3-oxo-hexadec-9-enoyl-ACP  (cytosol)
   Genes: (((((PP1916 or PP4545) or PP2795) or PP3553) or PP3303) or PP4379) or PP4175

368. (3R)-3-Hydroxy-cis-hexadec-9-enoyl-[acyl-carrier-protein]:NADP+ oxidoreductase (IR09698)
   H+ + NADPH + cis-3-oxo-hexadec-9-enoyl-ACP → R-3-hydroxy-(9Z)-hexadecenoyl-ACP + NADP+  (cytosol)
   Genes: ((((PP1914 or PP2795) or PP0581) or PP2540) or PP3553) or PP2783

369. (3R)-3-Hydroxy-cis-hexadec-9-enoyl-[acyl-carrier-protein] hydro-lyase (IR09699)
   R-3-hydroxy-(9Z)-hexadecenoyl-ACP → H2O + trans,cis-hexadec-2,9-dienoyl-acp  (cytosol)
   Genes: PP2795 or PP3553

370. trans,cis-hexadec-2,9-dienoyl-acp 2-reductase (IR09700)
   NADH + H+ + trans,cis-hexadec-2,9-dienoyl-acp → NAD+ + cis-9-hexadecenoyl-acp  (cytosol)
   Genes: PP2795 or PP3553

371. (3R)-3-Hydroxy-cis-octadec-11-enoyl-[acyl-carrier-protein]:NADP+ oxidoreductase (IR09702)
   cis-3-oxo-oxadec-11-enoyl-ACP + H+ + NADPH → R-3-hydroxy-(11Z)-octadecenoyl-ACP + NADP+  (cytosol)
   Genes: ((((PP1914 or PP2795) or PP0581) or PP2540) or PP3553) or PP2783

372. (3R)-3-Hydroxy-cis-octadec-11-enoyl-[acyl-carrier-protein] hydro-lyase (IR09703)
   R-3-hydroxy-(11Z)-octadecenoyl-ACP → trans,cis-octadec-2,11-dienoyl-acp + H2O  (cytosol)
   Genes: PP2795 or PP3553

373. trans,cis-octadec-2,11-dienoyl-acp 2-reductase (IR09704)
   NADH + trans,cis-octadec-2,11-dienoyl-acp + H+ → cis-11-octadecenoyl-acp + NAD+  (cytosol)
   Genes: PP2795 or PP3553

374. sn-Glycerol-3-phosphate:(acceptor) 2-oxidoreductase (IR00523)
   sn-Glycerol 3-phosphate + FAD → FADH2 + Dihydroxyacetone phosphate  (cytosol)
   Genes: PP1073

375. G3PD5 (IR04362)
   Ubiquinone-8 + sn-Glycerol 3-phosphate → Ubiquinol-8 + Dihydroxyacetone phosphate  (cytosol)
   Genes: PP1073